Cardiolipin Biosynthesis CL(a-13:0/14:0/19:0/21:0) (SMP0230638)

Organism: Homo sapiens
Category: Metabolite Pathway / Metabolic

Description:
Cardiolipin (CL) is an important component of the inner mitochondrial membrane where it constitutes about 20% of the total lipid composition. It is essential for the optimal function of numerous enzymes that are involved in mitochondrial energy metabolism (Wikipedia). Cardiolipin biosynthesis occurs mainly in the mitochondria, but there also exists an alternative synthesis route for CDP-diacylglycerol that takes place in the endoplasmic reticulum. This second route may supplement this pathway. All membrane-localized enzymes are coloured dark green in the image. First, dihydroxyacetone phosphate (or glycerone phosphate) from glycolysis is used by the cytosolic enzyme glycerol-3-phosphate dehydrogenase [NAD(+)] to synthesize sn-glycerol 3-phosphate. Second, the mitochondrial outer membrane enzyme glycerol-3-phosphate acyltransferase esterifies an acyl-group to the sn-1 position of sn-glycerol 3-phosphate to form 1-acyl-sn-glycerol 3-phosphate (lysophosphatidic acid or LPA). Third, the enzyme 1-acyl-sn-glycerol-3-phosphate acyltransferase converts LPA into phosphatidic acid (PA or 1,2-diacyl-sn-glycerol 3-phosphate) by esterifying an acyl-group to the sn-2 position of the glycerol backbone. PA is then transferred to the inner mitochondrial membrane to continue cardiolipin synthesis. Fourth, magnesium-dependent phosphatidate cytidylyltransferase catalyzes the conversion of PA into CDP-diacylglycerol. Fifth, CDP-diacylglycerol--glycerol-3-phosphate 3-phosphatidyltransferase synthesizes phosphatidylglycerophosphate (PGP). Sixth, phosphatidylglycerophosphatase and protein-tyrosine phosphatase dephosphorylates PGP to form phosphatidylglycerol (PG). Last, cardiolipin synthase catalyzes the synthesis of cardiolipin by transferring a phosphatidyl group from a second CDP-diacylglycerol to PG. It requires a divalent metal cation cofactor.

Proteins:
Glycerol-3-phosphate dehydrogenase [NAD(+)], cytoplasmic (GPD1, P21695); 1-Acyl-sn-glycerol-3-phosphate acyltransferase epsilon (AGPAT5, Q9NUQ2); Phosphatidate cytidylyltransferase 2 (CDS2, O95674); CDP-diacylglycerol--glycerol-3-phosphate 3-phosphatidyltransferase, mitochondrial (PGS1, Q32NB8); Phosphatidylglycerophosphatase and protein-tyrosine phosphatase 1 (PTPMT1, Q8WUK0); Cardiolipin synthase (CRLS1, Q9UJA2); Glycerol-3-phosphate acyltransferase

Genes in the diagram:
GPAM

Metabolites:
Anteisotridecanoyl-CoA; Coenzyme A; Cytidine monophosphate; Cytidine triphosphate; Dihydroxyacetone phosphate; Glycerol 3-phosphate; Hydrogen Ion; LysoPA(a-13:0/0:0); NAD; NADH; PG(16:0/16:0); Phosphate; Pyrophosphate; Tetradecanoyl-CoA ; Water

Reactions among these elements:
1. Dihydroxyacetone phosphate + NADH => Glycerol 3-phosphate + NAD; enzyme: Glycerol-3-phosphate dehydrogenase [NAD(+)], cytoplasmic (GPD1)
2. Anteisotridecanoyl-CoA + Glycerol 3-phosphate => Coenzyme A + LysoPA(a-13:0/0:0); enzyme: Glycerol-3-phosphate acyltransferase (GPAM)

References:
PMID 16678169, PMID 21173190, PMID 22409430, PMID 16460752, PMID 24549054, PMID 7772607, PMID 14702039, PMID 17974005